Fructose and mannose metabolism in Gardnerella vaginalis
Subsystem of 2702.464 (emmamglass/bacterialvaginosis_interactions), a genome-scale metabolic model of Gardnerella vaginalis. It holds 5 reactions and 6 genes.
The model file names no subsystems; reactions are grouped by the subsystem or pathway that their identifiers have in BiGG, VMH, KEGG or MetaCyc, so a group may be only a fragment of its pathway.
Identifiers like dat:HRM2_08670 are KEGG genes, often of other species, which seem to stand in for this genome's matching genes.

- D-Mannitol + Protein N-pros-phosphohistidine <=> Protein histidine + 1-O-phosphonato-D-mannitol in the cytosol. Protein-N(pai)-phosphohistidine:sugar N(pai)-phosphotransferase (EC 2.7.1.69), encoded by dat:HRM2_08670.
- GTP + D-Mannose1-phosphate => GDP-mannose + PPi in the cytosol. Mannose-1-Phosphate Guanylyltransferase (EC 2.7.7.13), encoded by ful:C4N20_04100.
- D-fructose-1-phosphate <=> D-Glyceraldehyde + Glycerone-phosphate in the cytosol. D-Fructose 1-phosphate D-glyceraldehyde-3-phosphate-lyase (EC 4.1.2.13), encoded by gva:HMPREF0424_0114.
- D-Mannose1-phosphate <=> D-mannose-6-phosphate in the cytosol. D-Mannose 6-phosphate 1,6-phosphomutase (EC 5.4.2.8), encoded by fsl:EJO69_03760 or bbag:E1O_12680.
- ATP + D-Fructose <=> ADP + H+ + 6-O-phosphonato-beta-D-fructofuranose in the cytosol. ATP:D-fructose 6-phosphotransferase (EC 2.7.1.1, 2.7.1.4), encoded by gva:HMPREF0424_0462.